1496.2547.PATRIC.KEGGprot.bhi (csbl/cdifficile_diet_interactions): Purine metabolism
Organism: an organism or community that the file does not name
73 reactions and 84 genes.
The model file names no subsystems; reactions are grouped by the subsystem or pathway that their identifiers have in BiGG, VMH, KEGG or MetaCyc, so a group may be only a fragment of its pathway.
Gene identifiers with a prefix, such as tth:TT_C1859, appear to be sequence matches in KEGG and can belong to other species.

- XppppX + H2O => XMP + XTP + H+ in the cytosol. P1,P4-Bis(5'-nucleosyl)-tetraphosphate nucleotidohydrolase (EC 3.6.1.17), encoded by tth:TT_C1859.
- H2O + XMP => Xanthosine + Phosphate in the cytosol. Xanthosine 5'-Phosphate Phosphohydrolase (EC 3.1.3.5), encoded by cdc:CD196_2377 or caqu:CAQU_08040 or cck:Ccar_23420 or tco:Theco_1499.
- H2O + Xanthosine <=> D-Ribose + XAN in the cytosol. RXN0-363 (EC 3.2.2.1, 3.2.2.8), encoded by cdc:CD196_1605.
- XAN + H2O + NAD <=> Urate + NADH + H+ in the cytosol. Xanthine Dehydrogenase (EC 1.1.1.204, 1.17.1.4), encoded by bsu:BSU32510 or ssm:Spirs_2729 or rob:CK5_30690 or mta:Moth_1999 or sgp:SpiGrapes_1153.
- NADH + O2 + H+ + Urate => 5-Hydroxyisourate + H2O + NAD in the cytosol. Urate,Nadh:Oxygen Oxidoreductase (5-Hydroxyisourate Forming) (EC 1.14.13.113), encoded by kgy:EHF36_08190.
- HYXN + H2O + NAD <=> NADH + H+ + XAN in the cytosol. Hypoxanthine:Nad+ Oxidoreductase (EC 1.17.1.4), encoded by bsu:BSU32510 or ssm:Spirs_2729 or rob:CK5_30690 or mta:Moth_1999 or sgp:SpiGrapes_1153.
- PRPP + XAN => PPi + H+ + XMP in the cytosol. Xmp:Pyrophosphate Phosphoribosyltransferase (EC 2.4.2.22, 2.4.2.8), encoded by esg:EsVE80_15250 or cdf:CD630_23300 or cdf:CD630_26910 or cdc:CD196_3045.
- H2O + NAD + IMP <=> NADH + H+ + XMP in the cytosol. IMP dehydrogenase (EC 1.1.1.205), encoded by mru:mru_1208 or cdf:CD630_23350 or nir:NSED_00660 or mfs:MFS40622_0148 or mka:MK1600.
- ATP + NH3 + XMP => PPi + AMP + 3 H+ + GMP in the cytosol. Gmp Synthetase (EC 6.3.4.1, 6.3.5.2), encoded by cdc:CD196_0211.
- H2O + GMP <=> Guanosine + Phosphate in the cytosol. 5'-AMP nucleotidase (EC 3.1.3.5), encoded by cdc:CD196_2377 or caqu:CAQU_08040 or cck:Ccar_23420 or tco:Theco_1499.
- H2O + Guanosine <=> Guanine + beta-D-Ribofuranose in the cytosol. Guanosine ribohydrolase (EC 3.2.2.1), encoded by cdc:CD196_1605.
- Guanine + PRPP => PPi + H+ + GMP in the cytosol. Diphosphate 5-Phospho-Alpha-D-Ribosyltransferase (EC 2.4.2.22, 2.4.2.7, 2.4.2.8), encoded by cdf:CD630_27450 or esg:EsVE80_15250 or syf:Synpcc7942_2454 or cdf:CD630_23300 or cdf:CD630_26910 or cdc:CD196_3045.
- ATP + H+ + GMP <=> ADP + GDP in the cytosol. Guanylate Kinase (EC 2.7.4.8), encoded by cdf:CD630_25880.
- Guanine + Ribose 1-phosphate => Phosphate + Guanosine in the cytosol. Purine Nucleoside Phosphorylase (EC 2.4.2.1, 2.4.2.15), encoded by cdf:CD630_16600 or ols:Olsu_1422 or cdc:CD196_1084.
- Guanine + deoxyribose-1-phosphate => Phosphate + Deoxyguanosine in the cytosol. Deoxyguanosine:orthophosphate ribosyltransferase (EC 2.4.2.1, 2.4.2.4), encoded by ols:Olsu_1422 or cdc:CD196_1084.
- H2O + H+ + Guanine => NH3 + XAN in the cytosol. Guanine Deaminase (EC 3.5.4.3), encoded by cdc:CD196_1585.
- XAN + Ribose 1-phosphate => Phosphate + Xanthosine in the cytosol. Xanthosine:Orthophosphate Ribosyltransferase (EC 2.4.2.-, 2.4.2.1), encoded by cdf:CD630_16600 or ols:Olsu_1422 or cdc:CD196_1084.
- H2O + Inosine <=> HYXN + beta-D-Ribofuranose in the cytosol. Inosinase (EC 3.2.2.1, 3.2.2.2), encoded by cdc:CD196_1605.
- H2O + H+ + Adenine <=> NH3 + HYXN in the cytosol. Adenine aminohydrolase (EC 3.5.4.2), encoded by cdc:CD196_1740.
- HYXN + Ribose 1-phosphate => Phosphate + Inosine in the cytosol. Inosine:Phosphate Alpha-D-Ribosyltransferase (EC 2.4.2.1, 2.4.2.15), encoded by cdf:CD630_16600 or ols:Olsu_1422 or cdc:CD196_1084.
- IMP + H2O <=> Inosine + Phosphate in the cytosol. 5'-AMP nucleotidase (EC 3.1.3.5, 3.1.3.99), encoded by cdc:CD196_2377 or caqu:CAQU_08040 or cck:Ccar_23420 or tco:Theco_1499.
- H2O + H+ + Adenosine <=> NH3 + Inosine in the cytosol. Adenosine Deaminase (EC 3.5.4.4), encoded by cdc:CD196_1666.
- HYXN + deoxyribose-1-phosphate => Phosphate + Deoxyinosine in the cytosol. Deoxyinosine:orthophosphate ribosyltransferase (EC 2.4.2.1, 2.4.2.4), encoded by ols:Olsu_1422 or cdc:CD196_1084.
- H2O + H+ + Deoxyadenosine <=> Deoxyinosine + NH3 in the cytosol. Deoxyadenosine Aminohydrolase (EC 3.5.4.4), encoded by cdc:CD196_1666.
- PRPP + HYXN => PPi + H+ + IMP in the cytosol. Hypoxanthine Phosphoribosyltransferase (EC 2.4.2.8), encoded by cdf:CD630_26910 or cdc:CD196_3045.
- GTP + L-Aspartate + IMP => Phosphate + GDP + 2 H+ + Adenylosuccinate in the cytosol. ADENYLOSUCCINATE-SYNTHASE-RXN (EC 6.3.4.4), encoded by cdc:CD196_3468.
- Adenylosuccinate <=> AMP + Fumarate in the cytosol. 6-N-(1,2-dicarboxyethyl)AMP AMP-lyase (EC 4.3.2.2), encoded by cdc:CD196_1197.
- SAICAR <=> Fumarate + AICAR in the cytosol. 6-N-(1,2-Dicarboxyethyl)Amp Amp-Lyase (EC 4.3.2.2), encoded by cdc:CD196_1197.
- 10-Formyltetrahydrofolate + AICAR <=> FAICAR + Tetrahydrofolate in the cytosol. 10-Formyltetrahydrofolate:5'-phosphoribosyl-5-amino-4- (EC 2.1.2.3), encoded by lld:P620_08300 or cdc:CD196_0790 or cdc:CD196_0233.
- GAR + 10-Formyltetrahydrofolate <=> H+ + Tetrahydrofolate + N-Formyl-GAR in the cytosol. Phosphoribosylglycinamide Formyltransferase (EC 2.1.2.2), encoded by cdf:CD630_02220.
- N-Formyl-GAR + H2O + ATP + L-Glutamine => ADP + Phosphate + L-Glutamate + H+ + 5'-Phosphoribosylformylglycinamidine in the cytosol. Phosphoribosylformylglycinamidine Synthase (EC 6.3.5.3), encoded by hco:LOKO_01542 or cdc:CD196_0235.
- 5'-Phosphoribosylformylglycinamidine + ATP <=> AIR + ADP + Phosphate + H+ in the cytosol. Phosphoribosylformylglycinamidine Cyclo-Ligase (EC 6.3.3.1), encoded by bpro:PMF13cell1_05378 or clt:CM240_2724 or erm:EYR00_11420 or cdc:CD196_0231.
- FAICAR => H2O + IMP in the cytosol. IMP 1,2-hydrolase (decyclizing) (EC 2.1.2.3, 3.5.4.10), encoded by lld:P620_08300 or cdc:CD196_0790 or cdc:CD196_0233.
- H2O + Adenosine <=> Adenine + beta-D-Ribofuranose in the cytosol. N-Ribosyladenine Ribohydrolase (EC 3.2.2.1, 3.2.2.7), encoded by cdc:CD196_1605.
- PRPP + Adenine => PPi + AMP + H+ in the cytosol. ADENPRIBOSYLTRAN-RXN (EC 2.4.2.7, 2.4.2.8), encoded by cdf:CD630_27450 or syf:Synpcc7942_2454 or cdf:CD630_26910 or cdc:CD196_3045.
- Phosphate + Adenosine <=> Adenine + Ribose 1-phosphate in the cytosol. Purine Nucleoside Phosphorylase (EC 2.4.2.1), encoded by cdf:CD630_16600 or ols:Olsu_1422 or cdc:CD196_1084.
- Adenine + deoxyribose-1-phosphate => Phosphate + Deoxyadenosine in the cytosol. Deoxyadenosine:orthophosphate ribosyltransferase (EC 2.4.2.1), encoded by ols:Olsu_1422 or cdc:CD196_1084.
- ATP + Deoxyadenosine <=> ADP + H+ + dAMP in the cytosol. ATP:deoxyadenosine 5'-phosphotransferase (EC 2.7.1.76), no gene assigned.
- dAMP + H2O => Deoxyadenosine + Phosphate in the cytosol. 2'-Deoxyadenosine 5'-monophosphate phosphohydrolase (EC 3.1.3.5), encoded by cdc:CD196_2377 or caqu:CAQU_08040 or cck:Ccar_23420 or tco:Theco_1499.
- ATP + H+ + dAMP <=> ADP + dADP in the cytosol. Atp:Damp Phosphotransferase (EC 2.7.4.11, 2.7.4.3), encoded by cdc:CD196_0100.
- dADP + Phosphoenolpyruvate + H+ <=> dATP + Pyruvate in the cytosol. dATP:pyruvate 2-O-phosphotransferase (EC 2.7.1.40), encoded by cdc:CD196_3170.
- H2O + ATP + L-Glutamine + XMP => PPi + AMP + L-Glutamate + 3 H+ + GMP in the cytosol. GMP synthase (EC 6.3.5.2), encoded by cdc:CD196_0211.
- XTP + H2O => PPi + 2 H+ + XMP in the cytosol. XTP pyrophosphohydrolase (EC 3.6.1.-, 3.6.1.19, 3.6.1.66), encoded by fat:DVK85_12320 or cst:CLOST_0588 or ntr:B0W44_04475.
- GppppG + H2O => GMP + GTP + H+ in the cytosol. Bis(5'-Nucleosyl)-Tetraphosphatase (Asymmetrical) (EC 3.6.1.17), encoded by tth:TT_C1859.
- H2O + AMP => Adenosine + Phosphate in the cytosol. 5'-Nucleotidase (EC 3.1.3.5), encoded by cdc:CD196_2377 or caqu:CAQU_08040 or cck:Ccar_23420 or tco:Theco_1499.
- ATP + GTP <=> Guanosine 5'-triphosphate,3'-diphosphate + AMP + 2 H+ in the cytosol. Gtp Diphosphokinase (EC 2.7.6.5), encoded by cdf:CD630_27440 or cdf:CD630_03450 or aqt:FN924_06445.
- H2O + Guanosine 5'-triphosphate,3'-diphosphate => Phosphate + H+ + Guanosine 3',5'-bis(diphosphate) in the cytosol. Guanosine-5'-Triphosphate,3'-Diphosphate Pyrophosphatase (EC 3.6.1.11, 3.6.1.40), encoded by tid:Thein_0147 or cdf:CD630_34910.
- Guanosine 3',5'-bis(diphosphate) + H2O => PPi + GDP in the cytosol. Guanosine-3',5'-bis(diphosphate) 3'-pyrophosphohydrolase (EC 3.1.7.2), encoded by cdf:CD630_27440.
- 5-Amino-4-imidazolecarboxyamide + PRPP => AICAR + PPi + H+ in the cytosol. 1-(5'-Phosphoribosyl)-5-Amino-4-Imidazolecarboxamide:Pyrophosphate Phosphoribosyltransferase (EC 2.4.2.7), encoded by cdf:CD630_27450 or syf:Synpcc7942_2454.
- H2O + ATP => ADP + Phosphate + H+ in the cytosol. 3.6.4.9-RXN (EC 3.6.1.15, 3.6.1.3, 3.6.1.5), encoded by csb:CLSA_c42790 or dvl:Dvul_0060 or lacs:H4075_07010 or cia:BEN51_12455 or saf:SULAZ_1426 or aaxa:NCTC10138_00241 or cdc:CD196_1979 or arf:AR1Y2_1817.
- ADPribose + H2O => AMP + 2 H+ + ribose-5-phosphate in the cytosol. Adp-Ribose Pyrophosphatase (EC 3.6.1.-, 3.6.1.13, 3.6.1.21), encoded by cdf:CD630_12200 or mla:Mlab_0185 or cdf:CD630_17650 or phy:AJ81_03485 or erwi:GN242_01520.
- 5'-Phosphoribosyl-4-carboxy-5-aminoimidazole + ATP + L-Aspartate => SAICAR + ADP + Phosphate + 2 H+ in the cytosol. Phosphoribosylaminoimidazole-Succinocarboxamide Synthetase (EC 6.3.2.6), encoded by cdf:CD630_04890 or cdf:CD630_02190.
- ApppA + H2O => ADP + AMP + H+ in the cytosol. Bis(5'-Adenosyl)-Triphosphatase (EC 3.6.1.29), encoded by kdi:Krodi_0287.
- APS + PPi => Sulfate + ATP in the cytosol. Sulfate Adenylyltransferase (EC 2.7.7.4), encoded by ebi:EbC_35320 or cace:CACET_c13400 or azz:DEW08_13305 or dvn:HQ394_03370 or age:AA314_06455 or siw:GH266_22410.
- ATP + AMP + H+ <=> 2 ADP in the cytosol. Adenylokinase (EC 2.7.4.3), encoded by cdc:CD196_0100.
- 2',3'-Cyclic GMP + H2O <=> Gp + H+ in the cytosol. 2',3'-Cyclic GMP 3'-nucleotidohydrolase (EC 3.1.4.16), encoded by psor:RSJ16_04585 or psor:RSJ16_04590 or cck:Ccar_23420.
- H2O + Gp => Phosphate + Guanosine in the cytosol. 3'-nucleotidase (GMP) (EC 3.1.3.6), encoded by psor:RSJ16_04585 or psor:RSJ16_04590 or cck:Ccar_23420.
- 2',3'-Cyclic AMP + H2O <=> 3'-AMP + H+ in the cytosol. 2',3'-Cyclic AMP 3'-nucleotidohydrolase (EC 3.1.4.16), encoded by psor:RSJ16_04585 or psor:RSJ16_04590 or cck:Ccar_23420.
- H2O + 3'-AMP => Phosphate + Adenosine in the cytosol. 3'-Adenosine monophosphate phosphohydrolase (EC 3.1.3.6), encoded by psor:RSJ16_04585 or psor:RSJ16_04590 or cck:Ccar_23420.
- Allantoate + H2O + 2 H+ <=> Ureidoglycine + CO2 + NH3 in the cytosol. Allantoate deiminase (EC 3.5.3.9), encoded by cdc:CD196_1897.
- ATP + APS <=> 3-phosphoadenylylsulfate + ADP + H+ in the cytosol. Adenylylsulfate Kinase (EC 2.7.1.25), encoded by cace:CACET_c13400 or azz:DEW08_13305 or dvn:HQ394_03370 or age:AA314_06455 or siw:GH266_22410.
- dITP + H2O => dIMP + PPi + 2 H+ in the cytosol. 2'-Deoxyinosine-5'-triphosphate pyrophosphohydrolase (EC 3.6.1.-, 3.6.1.19), encoded by fat:DVK85_12320 or cst:CLOST_0588 or ntr:B0W44_04475.
- H2O + GTP => PPi + 2 H+ + GMP in the cytosol. GTP diphosphohydrolase (diphosphate-forming) (EC 3.6.1.19, 3.6.1.8), encoded by fat:DVK85_12320 or cst:CLOST_0588 or ntr:B0W44_04475.
- H2O + dGTP => PPi + 2 H+ + dGMP in the cytosol. 2'-Deoxyguanosine 5'-triphosphate diphosphohydrolase (EC 3.6.1.-, 3.6.1.19), encoded by fat:DVK85_12320 or cst:CLOST_0588 or ntr:B0W44_04475.
- dGMP + H2O => Deoxyguanosine + Phosphate in the cytosol. 2'-Deoxyguanosine 5'-monophosphate phosphohydrolase (EC 3.1.3.5), encoded by cdc:CD196_2377 or caqu:CAQU_08040 or cck:Ccar_23420 or tco:Theco_1499.
- ATP + H+ + dGMP <=> dGDP + ADP in the cytosol. Dgmp Phosphotransferase (EC 2.7.4.12, 2.7.4.8), encoded by cdf:CD630_25880.
- H2O + ITP => PPi + 2 H+ + IMP in the cytosol. Inosine 5'-triphosphate pyrophosphohydrolase (EC 3.6.1.-, 3.6.1.19, 3.6.1.8), encoded by fat:DVK85_12320 or cst:CLOST_0588 or ntr:B0W44_04475.
- ATP + APS => Sulfate + H+ + AppppA in the cytosol. APS:ATP adenylyltransferase (EC 2.7.7.53), encoded by mets:DK389_12320.
- AppppA + H2O <=> ATP + AMP + H+ in the cytosol. P1,P4-Bis(5'-Adenosyl)-Tetraphosphate Adenylohydrolase (EC 3.6.1.17, 3.6.1.61), encoded by tth:TT_C1859 or dmr:Deima_2556.
- ATP + ADP => Phosphate + H+ + AppppA in the cytosol. ADP:ATP adenylyltransferase (EC 2.7.7.53), encoded by mets:DK389_12320.
- 5'-Phosphoribosyl-4-carboxy-5-aminoimidazole => 5-phosphoribosyl-5-carboxyaminoimidazole + H+ in the cytosol. 5-carboxyamino-1-(5-phospho-D-ribosyl)imidazole carboxymutase (EC 5.4.99.18), encoded by apr:Apre_1105 or cdf:CD630_02180.
- H2O + L-Glutamine + PRPP => PPi + L-Glutamate + H+ + 5-Phosphoribosylamine in the cytosol. Glutamine Ribosylpyrophosphate 5-Phosphate Amidotransferase (EC 2.4.2.14), encoded by cdf:CD630_02200.
- 5-Phosphoribosylamine + ATP + Glycine => ADP + Phosphate + H+ + GAR in the cytosol. Phosphoribosylglycinamide Synthetase (EC 6.3.4.13), encoded by cdc:CD196_0234.